One subsystem of AGORA2 Escherichia coli EPECa14, a genome-scale metabolic model of Escherichia coli EPECa14, version 2.01: 18 reactions and 10 genes.

1. Hydrolysis of L-alanyl-L-aspartate, EC 3.4.11.23
   L-alanyl-L-aspartate + Water <=> L-alanine + L-aspartate  (cytosol)
   Genes: (WP_001018204.1 or ECEPECA14_RS24055) or ECEPECA14_RS22540 or ECEPECA14_RS17835 or ECEPECA14_RS21030 or ECEPECA14_RS24650 or ECEPECA14_RS15215 or (ECEPECA14_RS16945 or WP_000133582.1) or (ECEPECA14_RS22855 or ECEPECA14_RS15215)

2. Hydrolysis of L-alanyl-L-glutamine, EC 3.4.11.23
   L-alanyl-L-glutamine + Water <=> L-alanine + L-glutamine  (cytosol)
   Genes: (WP_001018204.1 or ECEPECA14_RS24055) or ECEPECA14_RS22540 or ECEPECA14_RS17835 or ECEPECA14_RS21030 or ECEPECA14_RS24650 or ECEPECA14_RS15215 or (ECEPECA14_RS16945 or WP_000133582.1) or (ECEPECA14_RS15215 or ECEPECA14_RS22855)

3. Hydrolysis of L-alanyl-L-glutamate, EC 3.4.11.23
   L-alanyl-L-glutamate + Water <=> L-alanine + L-glutamate  (cytosol)
   Genes: (ECEPECA14_RS24055 or WP_001018204.1) or ECEPECA14_RS22540 or ECEPECA14_RS17835 or ECEPECA14_RS21030 or ECEPECA14_RS24650 or ECEPECA14_RS15215 or (WP_000133582.1 or ECEPECA14_RS16945) or (ECEPECA14_RS15215 or ECEPECA14_RS22855)

4. Hydrolysis of L-alanylglycine, EC 3.4.11.23
   L-alanylglycine + Water <=> L-alanine + Glycine  (cytosol)
   Genes: (ECEPECA14_RS24055 or WP_001018204.1) or ECEPECA14_RS22540 or ECEPECA14_RS17835 or ECEPECA14_RS21030 or ECEPECA14_RS24650 or ECEPECA14_RS15215 or (ECEPECA14_RS16945 or WP_000133582.1) or (ECEPECA14_RS15215 or ECEPECA14_RS22855)

5. Hydrolysis of L-alanyl-L-histidine, EC 3.4.11.23
   L-alanyl-L-histidine + Water <=> L-alanine + L-histidine  (cytosol)
   Genes: (ECEPECA14_RS24055 or WP_001018204.1) or ECEPECA14_RS22540 or ECEPECA14_RS17835 or ECEPECA14_RS21030 or ECEPECA14_RS24650 or ECEPECA14_RS15215 or (WP_000133582.1 or ECEPECA14_RS16945) or (ECEPECA14_RS15215 or ECEPECA14_RS22855)

6. Hydrolysis of L-alanyl-L-leucine, EC 3.4.11.23
   L-alanyl-L-leucine + Water <=> L-alanine + L-leucine  (cytosol)
   Genes: (ECEPECA14_RS24055 or WP_001018204.1) or ECEPECA14_RS22540 or ECEPECA14_RS17835 or ECEPECA14_RS21030 or ECEPECA14_RS24650 or ECEPECA14_RS15215 or (ECEPECA14_RS16945 or WP_000133582.1) or (ECEPECA14_RS22855 or ECEPECA14_RS15215)

7. Hydrolysis of L-alanyl-L-threonine, EC 3.4.11.23
   L-alanyl-L-threonine + Water <=> L-alanine + L-threonine  (cytosol)
   Genes: (WP_001018204.1 or ECEPECA14_RS24055) or ECEPECA14_RS22540 or ECEPECA14_RS17835 or ECEPECA14_RS21030 or ECEPECA14_RS24650 or ECEPECA14_RS15215 or (WP_000133582.1 or ECEPECA14_RS16945) or (ECEPECA14_RS15215 or ECEPECA14_RS22855)

8. Hydrolysis of L-methionyl-L-alanine, EC 3.4.11.23
   Water + L-methionyl-L-alanine <=> L-alanine + L-methionine  (cytosol)
   Genes: (WP_001018204.1 or ECEPECA14_RS24055) or ECEPECA14_RS22540 or ECEPECA14_RS17835 or ECEPECA14_RS21030 or ECEPECA14_RS24650 or ECEPECA14_RS15215 or (ECEPECA14_RS16945 or WP_000133582.1) or (ECEPECA14_RS22855 or ECEPECA14_RS15215)

9. Hydrolysis of Glycyl-L-methionine, EC 3.4.11.23
   Glycyl-L-methionine + Water <=> Glycine + L-methionine  (cytosol)
   Genes: (WP_001018204.1 or ECEPECA14_RS24055) or ECEPECA14_RS22540 or ECEPECA14_RS17835 or ECEPECA14_RS21030 or ECEPECA14_RS24650 or ECEPECA14_RS15215 or (WP_000133582.1 or ECEPECA14_RS16945) or (ECEPECA14_RS22855 or ECEPECA14_RS15215)

10. Hydrolysis of Glycyl-L-asparagine, EC 3.4.11.23
   Glycyl-L-asparagine + Water <=> L-asparagine + Glycine  (cytosol)
   Genes: (ECEPECA14_RS24055 or WP_001018204.1) or ECEPECA14_RS22540 or ECEPECA14_RS17835 or ECEPECA14_RS21030 or ECEPECA14_RS24650 or ECEPECA14_RS15215 or (WP_000133582.1 or ECEPECA14_RS16945) or (ECEPECA14_RS15215 or ECEPECA14_RS22855)

11. Hydrolysis of Glycyl-L-aspartate, EC 3.4.11.23
   Glycyl-L-aspartate + Water <=> L-aspartate + Glycine  (cytosol)
   Genes: (ECEPECA14_RS24055 or WP_001018204.1) or ECEPECA14_RS22540 or ECEPECA14_RS17835 or ECEPECA14_RS21030 or ECEPECA14_RS24650 or ECEPECA14_RS15215 or (WP_000133582.1 or ECEPECA14_RS16945) or (ECEPECA14_RS22855 or ECEPECA14_RS15215)

12. Hydrolysis of Glycyl-L-glutamine, EC 3.4.11.23
   Glycyl-L-glutamine + Water <=> L-glutamine + Glycine  (cytosol)
   Genes: (ECEPECA14_RS24055 or WP_001018204.1) or ECEPECA14_RS22540 or ECEPECA14_RS17835 or ECEPECA14_RS21030 or ECEPECA14_RS24650 or ECEPECA14_RS15215 or (ECEPECA14_RS16945 or WP_000133582.1) or (ECEPECA14_RS22855 or ECEPECA14_RS15215)

13. Hydrolysis of Glycyl-L-glutamate, EC 3.4.11.23
   Glycyl-L-glutamate + Water <=> L-glutamate + Glycine  (cytosol)
   Genes: (WP_001018204.1 or ECEPECA14_RS24055) or ECEPECA14_RS22540 or ECEPECA14_RS17835 or ECEPECA14_RS21030 or ECEPECA14_RS24650 or ECEPECA14_RS15215 or (WP_000133582.1 or ECEPECA14_RS16945) or (ECEPECA14_RS15215 or ECEPECA14_RS22855)

14. Hydrolysis of Glycylleucine, EC 3.4.11.2
   Glycylleucine + Water <=> Glycine + L-leucine  (cytosol)
   Genes: (WP_001018204.1 or ECEPECA14_RS24055) or ECEPECA14_RS22540 or ECEPECA14_RS17835 or ECEPECA14_RS21030 or ECEPECA14_RS24650 or ECEPECA14_RS15215 or (WP_000133582.1 or ECEPECA14_RS16945) or (ECEPECA14_RS22855 or ECEPECA14_RS15215)

15. Hydrolysis of Glycylphenylalanine, EC 3.4.11.2
   Glycylphenylalanine + Water <=> Glycine + L-phenylalanine  (cytosol)
   Genes: (ECEPECA14_RS24055 or WP_001018204.1) or ECEPECA14_RS22540 or ECEPECA14_RS17835 or ECEPECA14_RS21030 or ECEPECA14_RS24650 or ECEPECA14_RS15215 or (ECEPECA14_RS16945 or WP_000133582.1) or (ECEPECA14_RS15215 or ECEPECA14_RS22855)

16. Hydrolysis of Prolylglycine, EC 3.4.13.18
   Glycylproline + Water <=> Glycine + L-proline  (cytosol)
   Genes: (ECEPECA14_RS24055 or WP_001018204.1) or ECEPECA14_RS22540 or ECEPECA14_RS17835 or ECEPECA14_RS21030 or ECEPECA14_RS24650 or ECEPECA14_RS15215 or (WP_000133582.1 or ECEPECA14_RS16945) or (ECEPECA14_RS15215 or ECEPECA14_RS22855)

17. Hydrolysis of Glycyl-L-tyrosine, EC 3.4.11.23
   Glycyl-L-tyrosine + Water <=> Glycine + L-tyrosine  (cytosol)
   Genes: (WP_001018204.1 or ECEPECA14_RS24055) or ECEPECA14_RS22540 or ECEPECA14_RS17835 or ECEPECA14_RS21030 or ECEPECA14_RS24650 or ECEPECA14_RS15215 or (ECEPECA14_RS16945 or WP_000133582.1) or (ECEPECA14_RS22855 or ECEPECA14_RS15215)

18. Gly-Cys aminopeptidase
   Gly-Cys + Water => L-cysteine + Glycine  (cytosol)
   Genes: (ECEPECA14_RS24055 or WP_001018204.1) or ECEPECA14_RS22540 or ECEPECA14_RS17835 or ECEPECA14_RS21030 or ECEPECA14_RS24650 or ECEPECA14_RS15215 or (WP_000133582.1 or ECEPECA14_RS16945) or (ECEPECA14_RS15215 or ECEPECA14_RS22855)

Genes: WP_001018204.1, ECEPECA14_RS24055, ECEPECA14_RS22540, ECEPECA14_RS17835, ECEPECA14_RS21030, ECEPECA14_RS24650, ECEPECA14_RS15215, ECEPECA14_RS16945, WP_000133582.1, ECEPECA14_RS22855

Subsystem: Peptide metabolism